Pathway: Fatty acid metabolism - Dermatobacter hominis
KEGG pathway dhi01212
Organism: Dermatobacter hominis (Prokaryotes > Bacteria > Actinomycetota > Dermatobacter)
Genes are placed on KEGG's reference pathway by orthology. The organism may not use every step.
Only part of this genome's gene assignments is listed here.
Class: Pathway map

## Fatty acid biosynthesis, elongation (module M00083, complete in this genome)
1) Acetyl-[acyl-carrier protein] + Malonyl-[acyl-carrier protein] => Acetoacetyl-[acp]. Acetyl-[acyl-carrier protein] + Malonyl-[acyl-carrier protein] <=> Acetoacetyl-[acp] + CO2 + Acyl-carrier protein (R04355, EC 2.3.1.-). Catalysed by fatty acid synthase, bacteria type: LH044_07785.
2) Acetoacetyl-[acp] => (3R)-3-Hydroxybutanoyl-[acyl-carrier protein]. (3R)-3-Hydroxybutanoyl-[acyl-carrier protein] + NADP+ <=> Acetoacetyl-[acp] + NADPH + H+ (R04533, EC 1.1.1.100, 2.3.1.-). Catalysed by 3-oxoacyl-[acyl-carrier protein] reductase: LH044_02830, LH044_09125, LH044_15980, LH044_17165, LH044_18590; fatty acid synthase, bacteria type: LH044_07785.
3) (3R)-3-Hydroxybutanoyl-[acyl-carrier protein] => But-2-enoyl-[acyl-carrier protein]. (3R)-3-Hydroxybutanoyl-[acyl-carrier protein] <=> But-2-enoyl-[acyl-carrier protein] + H2O (R04428, EC 2.3.1.-). Catalysed by fatty acid synthase, bacteria type: LH044_07785.
4) But-2-enoyl-[acyl-carrier protein] => Butyryl-[acp]. Butyryl-[acp] + NAD+ <=> But-2-enoyl-[acyl-carrier protein] + NADH + H+ (R04429, EC 2.3.1.-). Catalysed by fatty acid synthase, bacteria type: LH044_07785.
5) Butyryl-[acp] + Malonyl-[acyl-carrier protein] => 3-Oxohexanoyl-[acp]. Butyryl-[acp] + Malonyl-[acyl-carrier protein] <=> 3-Oxohexanoyl-[acp] + CO2 + Acyl-carrier protein (R04952, EC 2.3.1.-). Catalysed by fatty acid synthase, bacteria type: LH044_07785.
6) 3-Oxohexanoyl-[acp] => (3R)-3-Hydroxyhexanoyl-[acyl-carrier protein]. (3R)-3-Hydroxyhexanoyl-[acyl-carrier protein] + NADP+ <=> 3-Oxohexanoyl-[acp] + NADPH + H+ (R04953, EC 1.1.1.100, 2.3.1.-). Catalysed by 3-oxoacyl-[acyl-carrier protein] reductase: LH044_02830, LH044_09125, LH044_15980, LH044_17165, LH044_18590; fatty acid synthase, bacteria type: LH044_07785.
7) (3R)-3-Hydroxyhexanoyl-[acyl-carrier protein] => trans-Hex-2-enoyl-[acp]. (3R)-3-Hydroxyhexanoyl-[acyl-carrier protein] <=> trans-Hex-2-enoyl-[acp] + H2O (R04954, EC 2.3.1.-). Catalysed by fatty acid synthase, bacteria type: LH044_07785.
8) trans-Hex-2-enoyl-[acp] => Hexanoyl-[acp]. Hexanoyl-[acp] + NAD+ <=> trans-Hex-2-enoyl-[acp] + NADH + H+ (R04955, EC 2.3.1.-). Catalysed by fatty acid synthase, bacteria type: LH044_07785.
9) Hexanoyl-[acp] + Malonyl-[acyl-carrier protein] => 3-Oxooctanoyl-[acp]. Hexanoyl-[acp] + Malonyl-[acyl-carrier protein] <=> 3-Oxooctanoyl-[acp] + CO2 + Acyl-carrier protein (R04957, EC 2.3.1.-). Catalysed by fatty acid synthase, bacteria type: LH044_07785.
10) 3-Oxooctanoyl-[acp] => (3R)-3-Hydroxyoctanoyl-[acyl-carrier protein]. (3R)-3-Hydroxyoctanoyl-[acyl-carrier protein] + NADP+ <=> 3-Oxooctanoyl-[acp] + NADPH + H+ (R04536, EC 1.1.1.100, 2.3.1.-). Catalysed by 3-oxoacyl-[acyl-carrier protein] reductase: LH044_02830, LH044_09125, LH044_15980, LH044_17165, LH044_18590; fatty acid synthase, bacteria type: LH044_07785.
11) (3R)-3-Hydroxyoctanoyl-[acyl-carrier protein] => trans-Oct-2-enoyl-[acp]. (3R)-3-Hydroxyoctanoyl-[acyl-carrier protein] <=> trans-Oct-2-enoyl-[acp] + H2O (R04537, EC 2.3.1.-). Catalysed by fatty acid synthase, bacteria type: LH044_07785.
12) trans-Oct-2-enoyl-[acp] => Octanoyl-[acp]. Octanoyl-[acp] + NAD+ <=> trans-Oct-2-enoyl-[acp] + NADH + H+ (R04958, EC 2.3.1.-). Catalysed by fatty acid synthase, bacteria type: LH044_07785.
13) Octanoyl-[acp] + Malonyl-[acyl-carrier protein] => 3-Oxodecanoyl-[acp]. Octanoyl-[acp] + Malonyl-[acyl-carrier protein] <=> 3-Oxodecanoyl-[acp] + CO2 + Acyl-carrier protein (R04960, EC 2.3.1.-). Catalysed by fatty acid synthase, bacteria type: LH044_07785.
14) 3-Oxodecanoyl-[acp] => (3R)-3-Hydroxydecanoyl-[acyl-carrier protein]. (3R)-3-Hydroxydecanoyl-[acyl-carrier protein] + NADP+ <=> 3-Oxodecanoyl-[acp] + NADPH (R04534, EC 1.1.1.100, 2.3.1.-). Catalysed by 3-oxoacyl-[acyl-carrier protein] reductase: LH044_02830, LH044_09125, LH044_15980, LH044_17165, LH044_18590; fatty acid synthase, bacteria type: LH044_07785.
15) (3R)-3-Hydroxydecanoyl-[acyl-carrier protein] => trans-Dec-2-enoyl-[acp]. (3R)-3-Hydroxydecanoyl-[acyl-carrier protein] <=> trans-Dec-2-enoyl-[acp] + H2O (R04535, EC 2.3.1.-). Catalysed by fatty acid synthase, bacteria type: LH044_07785.
16) trans-Dec-2-enoyl-[acp] => Decanoyl-[acp]. Decanoyl-[acp] + NAD+ <=> trans-Dec-2-enoyl-[acp] + NADH + H+ (R04961, EC 2.3.1.-). Catalysed by fatty acid synthase, bacteria type: LH044_07785.
17) Decanoyl-[acp] + Malonyl-[acyl-carrier protein] => 3-Oxododecanoyl-[acp]. Decanoyl-[acp] + Malonyl-[acyl-carrier protein] <=> 3-Oxododecanoyl-[acp] + CO2 + Acyl-carrier protein (R04963, EC 2.3.1.-). Catalysed by fatty acid synthase, bacteria type: LH044_07785.
18) 3-Oxododecanoyl-[acp] => (3R)-3-Hydroxydodecanoyl-[acyl-carrier protein]. (3R)-3-Hydroxydodecanoyl-[acyl-carrier protein] + NADP+ <=> 3-Oxododecanoyl-[acp] + NADPH + H+ (R04964, EC 1.1.1.100, 2.3.1.-). Catalysed by 3-oxoacyl-[acyl-carrier protein] reductase: LH044_02830, LH044_09125, LH044_15980, LH044_17165, LH044_18590; fatty acid synthase, bacteria type: LH044_07785.
19) (3R)-3-Hydroxydodecanoyl-[acyl-carrier protein] => trans-Dodec-2-enoyl-[acp]. (3R)-3-Hydroxydodecanoyl-[acyl-carrier protein] <=> trans-Dodec-2-enoyl-[acp] + H2O (R04965, EC 2.3.1.-). Catalysed by fatty acid synthase, bacteria type: LH044_07785.
20) trans-Dodec-2-enoyl-[acp] => Dodecanoyl-[acyl-carrier protein]. Dodecanoyl-[acyl-carrier protein] + NAD+ <=> trans-Dodec-2-enoyl-[acp] + NADH + H+ (R04724, EC 2.3.1.-). Catalysed by fatty acid synthase, bacteria type: LH044_07785.
21) Dodecanoyl-[acyl-carrier protein] + Malonyl-[acyl-carrier protein] => 3-Oxotetradecanoyl-[acp]. Dodecanoyl-[acyl-carrier protein] + Malonyl-[acyl-carrier protein] <=> 3-Oxotetradecanoyl-[acp] + CO2 + Acyl-carrier protein (R04726, EC 2.3.1.-). Catalysed by fatty acid synthase, bacteria type: LH044_07785.
22) 3-Oxotetradecanoyl-[acp] => (3R)-3-Hydroxytetradecanoyl-[acyl-carrier protein]. (3R)-3-Hydroxytetradecanoyl-[acyl-carrier protein] + NADP+ <=> 3-Oxotetradecanoyl-[acp] + NADPH + H+ (R04566, EC 1.1.1.100, 2.3.1.-). Catalysed by 3-oxoacyl-[acyl-carrier protein] reductase: LH044_02830, LH044_09125, LH044_15980, LH044_17165, LH044_18590; fatty acid synthase, bacteria type: LH044_07785.
23) (3R)-3-Hydroxytetradecanoyl-[acyl-carrier protein] => trans-Tetradec-2-enoyl-[acp]. (3R)-3-Hydroxytetradecanoyl-[acyl-carrier protein] <=> trans-Tetradec-2-enoyl-[acp] + H2O (R04568, EC 2.3.1.-). Catalysed by fatty acid synthase, bacteria type: LH044_07785.
24) trans-Tetradec-2-enoyl-[acp] => Tetradecanoyl-[acp]. Tetradecanoyl-[acp] + NAD+ <=> trans-Tetradec-2-enoyl-[acp] + NADH + H+ (R04966, EC 2.3.1.-). Catalysed by fatty acid synthase, bacteria type: LH044_07785.
25) Tetradecanoyl-[acp] + Malonyl-[acyl-carrier protein] => 3-Oxohexadecanoyl-[acp]. Tetradecanoyl-[acp] + Malonyl-[acyl-carrier protein] <=> 3-Oxohexadecanoyl-[acp] + CO2 + Acyl-carrier protein (R04968, EC 2.3.1.-). Catalysed by fatty acid synthase, bacteria type: LH044_07785.
26) 3-Oxohexadecanoyl-[acp] => (3R)-3-Hydroxypalmitoyl-[acyl-carrier protein]. (3R)-3-Hydroxypalmitoyl-[acyl-carrier protein] + NADP+ <=> 3-Oxohexadecanoyl-[acp] + NADPH + H+ (R04543, EC 1.1.1.100, 2.3.1.-). Catalysed by 3-oxoacyl-[acyl-carrier protein] reductase: LH044_02830, LH044_09125, LH044_15980, LH044_17165, LH044_18590; fatty acid synthase, bacteria type: LH044_07785.
27) (3R)-3-Hydroxypalmitoyl-[acyl-carrier protein] => trans-Hexadec-2-enoyl-[acp]. (3R)-3-Hydroxypalmitoyl-[acyl-carrier protein] <=> trans-Hexadec-2-enoyl-[acp] + H2O (R04544, EC 2.3.1.-). Catalysed by fatty acid synthase, bacteria type: LH044_07785.
28) trans-Hexadec-2-enoyl-[acp] => Hexadecanoyl-[acp]. Hexadecanoyl-[acp] + NAD+ <=> trans-Hexadec-2-enoyl-[acp] + NADH + H+ (R04969, EC 2.3.1.-). Catalysed by fatty acid synthase, bacteria type: LH044_07785.

## beta-Oxidation (module M00087, partly present)
1) Palmitoyl-CoA => trans-Hexadec-2-enoyl-CoA. Palmitoyl-CoA + FAD <=> trans-Hexadec-2-enoyl-CoA + FADH2 (R01279, EC 1.3.8.7, 1.3.8.8). Catalysed by acyl-CoA dehydrogenase: LH044_05495, LH044_13890, LH044_18615; long-chain-acyl-CoA dehydrogenase: LH044_01165.
2) trans-Hexadec-2-enoyl-CoA <=> (S)-3-Hydroxyhexadecanoyl-CoA. (S)-3-Hydroxyhexadecanoyl-CoA <=> trans-Hexadec-2-enoyl-CoA + H2O (R04738, EC 4.2.1.17). Catalysed by enoyl-CoA hydratase: LH044_04725, LH044_06350, LH044_09100.
3) (S)-3-Hydroxyhexadecanoyl-CoA <=> 3-Oxopalmitoyl-CoA. Reaction R04737.
4) 3-Oxopalmitoyl-CoA <=> Tetradecanoyl-CoA + Acetyl-CoA. Tetradecanoyl-CoA + Acetyl-CoA <=> CoA + 3-Oxopalmitoyl-CoA (R03991, EC 2.3.1.16). Catalysed by acetyl-CoA acyltransferase: LH044_05455, LH044_15900, LH044_08445, LH044_12915, LH044_17595.
5) Tetradecanoyl-CoA => trans-Tetradec-2-enoyl-CoA. Tetradecanoyl-CoA + FAD <=> trans-Tetradec-2-enoyl-CoA + FADH2 (R03990, EC 1.3.8.7, 1.3.8.8). Catalysed by acyl-CoA dehydrogenase: LH044_05495, LH044_13890, LH044_18615; long-chain-acyl-CoA dehydrogenase: LH044_01165.
6) trans-Tetradec-2-enoyl-CoA <=> (S)-3-Hydroxytetradecanoyl-CoA. (S)-3-Hydroxytetradecanoyl-CoA <=> trans-Tetradec-2-enoyl-CoA + H2O (R04740, EC 4.2.1.17). Catalysed by enoyl-CoA hydratase: LH044_04725, LH044_06350, LH044_09100.
7) (S)-3-Hydroxytetradecanoyl-CoA <=> 3-Oxotetradecanoyl-CoA. Reaction R04739.
8) 3-Oxotetradecanoyl-CoA <=> Lauroyl-CoA + Acetyl-CoA. Lauroyl-CoA + Acetyl-CoA <=> CoA + 3-Oxotetradecanoyl-CoA (R03858, EC 2.3.1.16). Catalysed by acetyl-CoA acyltransferase: LH044_05455, LH044_15900, LH044_08445, LH044_12915, LH044_17595.
9) Lauroyl-CoA => 2-trans-Dodecenoyl-CoA. Lauroyl-CoA + FAD <=> 2-trans-Dodecenoyl-CoA + FADH2 (R03857, EC 1.3.8.7, 1.3.8.8). Catalysed by acyl-CoA dehydrogenase: LH044_05495, LH044_13890, LH044_18615; long-chain-acyl-CoA dehydrogenase: LH044_01165.
10) 2-trans-Dodecenoyl-CoA <=> (S)-3-Hydroxydodecanoyl-CoA. (S)-3-Hydroxydodecanoyl-CoA <=> 2-trans-Dodecenoyl-CoA + H2O (R04170, EC 4.2.1.17). Catalysed by enoyl-CoA hydratase: LH044_04725, LH044_06350, LH044_09100.
11) (S)-3-Hydroxydodecanoyl-CoA <=> 3-Oxododecanoyl-CoA. Reaction R04741.
12) 3-Oxododecanoyl-CoA <=> Decanoyl-CoA + Acetyl-CoA. Decanoyl-CoA + Acetyl-CoA <=> CoA + 3-Oxododecanoyl-CoA (R04742, EC 2.3.1.16). Catalysed by acetyl-CoA acyltransferase: LH044_05455, LH044_15900, LH044_08445, LH044_12915, LH044_17595.
13) Decanoyl-CoA => trans-Dec-2-enoyl-CoA. Decanoyl-CoA + FAD <=> trans-Dec-2-enoyl-CoA + FADH2 (R04754, EC 1.3.8.7, 1.3.8.8). Catalysed by acyl-CoA dehydrogenase: LH044_05495, LH044_13890, LH044_18615; long-chain-acyl-CoA dehydrogenase: LH044_01165.
14) trans-Dec-2-enoyl-CoA <=> (S)-Hydroxydecanoyl-CoA. (S)-Hydroxydecanoyl-CoA <=> trans-Dec-2-enoyl-CoA + H2O (R04744, EC 4.2.1.17). Catalysed by enoyl-CoA hydratase: LH044_04725, LH044_06350, LH044_09100.
15) (S)-Hydroxydecanoyl-CoA <=> 3-Oxodecanoyl-CoA. Reaction R04743.
16) 3-Oxodecanoyl-CoA <=> Octanoyl-CoA + Acetyl-CoA. Octanoyl-CoA + Acetyl-CoA <=> CoA + 3-Oxodecanoyl-CoA (R03778, EC 2.3.1.16). Catalysed by acetyl-CoA acyltransferase: LH044_05455, LH044_15900, LH044_08445, LH044_12915, LH044_17595.
17) Octanoyl-CoA => trans-Oct-2-enoyl-CoA. Octanoyl-CoA + FAD <=> trans-Oct-2-enoyl-CoA + FADH2 (R03777, EC 1.3.8.7, 1.3.8.8). Catalysed by acyl-CoA dehydrogenase: LH044_05495, LH044_13890, LH044_18615; long-chain-acyl-CoA dehydrogenase: LH044_01165.
18) trans-Oct-2-enoyl-CoA <=> (S)-3-Hydroxyoctanoyl-CoA. (S)-3-Hydroxyoctanoyl-CoA <=> trans-Oct-2-enoyl-CoA + H2O (R04746, EC 4.2.1.17). Catalysed by enoyl-CoA hydratase: LH044_04725, LH044_06350, LH044_09100.
19) (S)-3-Hydroxyoctanoyl-CoA <=> 3-Oxooctanoyl-CoA. Reaction R04745.
20) 3-Oxooctanoyl-CoA <=> Hexanoyl-CoA + Acetyl-CoA. Hexanoyl-CoA + Acetyl-CoA <=> CoA + 3-Oxooctanoyl-CoA (R04747, EC 2.3.1.16). Catalysed by acetyl-CoA acyltransferase: LH044_05455, LH044_15900, LH044_08445, LH044_12915, LH044_17595.
21) Hexanoyl-CoA => trans-Hex-2-enoyl-CoA. Hexanoyl-CoA + FAD <=> trans-Hex-2-enoyl-CoA + FADH2 (R04751, EC 1.3.8.7, 1.3.8.8). Catalysed by acyl-CoA dehydrogenase: LH044_05495, LH044_13890, LH044_18615; long-chain-acyl-CoA dehydrogenase: LH044_01165.
22) trans-Hex-2-enoyl-CoA <=> (S)-Hydroxyhexanoyl-CoA. (S)-Hydroxyhexanoyl-CoA <=> trans-Hex-2-enoyl-CoA + H2O (R04749, EC 4.2.1.17). Catalysed by enoyl-CoA hydratase: LH044_04725, LH044_06350, LH044_09100.
23) (S)-Hydroxyhexanoyl-CoA <=> 3-Oxohexanoyl-CoA. Reaction R04748.
24) 3-Oxohexanoyl-CoA <=> Butanoyl-CoA + Acetyl-CoA. Acetyl-CoA + Butanoyl-CoA <=> CoA + 3-Oxohexanoyl-CoA (R01177, EC 2.3.1.16, 2.3.1.9). Catalysed by acetyl-CoA C-acetyltransferase: LH044_02045, LH044_03610, LH044_05455, LH044_09470, LH044_09880, LH044_11725, LH044_12605, LH044_15900, LH044_15965, LH044_16730, LH044_18195, LH044_18260, LH044_18670; acetyl-CoA acyltransferase: LH044_05455, LH044_15900, LH044_08445, LH044_12915, LH044_17595.
25) Butanoyl-CoA <=> Crotonoyl-CoA. Butanoyl-CoA + FAD <=> FADH2 + Crotonoyl-CoA (R01175, EC 1.3.8.7). Catalysed by acyl-CoA dehydrogenase: LH044_05495, LH044_13890, LH044_18615.
26) Crotonoyl-CoA <=> (S)-3-Hydroxybutanoyl-CoA. (S)-3-Hydroxybutanoyl-CoA <=> Crotonoyl-CoA + H2O (R03026, EC 4.2.1.17). Catalysed by enoyl-CoA hydratase: LH044_04725, LH044_06350, LH044_09100.
27) (S)-3-Hydroxybutanoyl-CoA <=> Acetoacetyl-CoA. Reaction R01975.
28) Acetoacetyl-CoA <=> Acetyl-CoA. 2 Acetyl-CoA <=> CoA + Acetoacetyl-CoA (R00238, EC 2.3.1.16, 2.3.1.9). Catalysed by acetyl-CoA C-acetyltransferase: LH044_02045, LH044_03610, LH044_05455, LH044_09470, LH044_09880, LH044_11725, LH044_12605, LH044_15900, LH044_15965, LH044_16730, LH044_18195, LH044_18260, LH044_18670; acetyl-CoA acyltransferase: LH044_05455, LH044_15900, LH044_08445, LH044_12915, LH044_17595.

## Fatty acid biosynthesis, initiation (module M00082, partly present)
1) Acetyl-CoA => Malonyl-CoA. ATP + Acetyl-CoA + HCO3- <=> ADP + Orthophosphate + Malonyl-CoA (R00742, EC 6.4.1.2). Catalysed by acetyl-CoA/propionyl-CoA/long-chain acyl-CoA carboxylase, biotin carboxylase, biotin carboxyl carrier protein: LH044_19930.
2) Malonyl-CoA => Malonyl-[acyl-carrier protein]. Malonyl-CoA + Acyl-carrier protein <=> CoA + Malonyl-[acyl-carrier protein] (R01626, EC 2.3.1.-). Catalysed by fatty acid synthase, bacteria type: LH044_07785.
3) From the substrate of step 1: Acetyl-CoA => Acetyl-[acyl-carrier protein]. Acetyl-CoA + Acyl-carrier protein <=> CoA + Acetyl-[acyl-carrier protein] (R01624, EC 2.3.1.-). Catalysed by fatty acid synthase, bacteria type: LH044_07785.
4) Acetyl-[acyl-carrier protein] + Malonyl-[acyl-carrier protein] => Acetoacetyl-[acp]. Reaction R04355 (LH044_07785), as in step 1 of module M00083.

## Further reactions
- Hexadecanoic acid => Palmitoyl-CoA. ATP + Hexadecanoic acid + CoA <=> AMP + Palmitoyl-CoA + Diphosphate (R01280, EC 6.2.1.3). Catalysed by long-chain-fatty-acid---CoA ligase: LH044_03855, LH044_11655, LH044_17140.
- Hexadecanoyl-[acp] => 3-Oxostearoyl-[acp]. Hexadecanoyl-[acp] + Malonyl-[acyl-carrier protein] <=> 3-Oxostearoyl-[acp] + Acyl-carrier protein + CO2 (R07762, EC 2.3.1.-). Catalysed by fatty acid synthase, bacteria type: LH044_07785.
- 3-Oxostearoyl-[acp] => (3R)-3-Hydroxyoctadecanoyl-[acyl-carrier protein]. 3-Oxostearoyl-[acp] + NADPH + H+ <=> (3R)-3-Hydroxyoctadecanoyl-[acyl-carrier protein] + NADP+ (R07763, EC 1.1.1.100, 2.3.1.-). Catalysed by 3-oxoacyl-[acyl-carrier protein] reductase: LH044_02830, LH044_09125, LH044_15980, LH044_17165, LH044_18590; fatty acid synthase, bacteria type: LH044_07785.
- (3R)-3-Hydroxyoctadecanoyl-[acyl-carrier protein] => (2E)-Octadecenoyl-[acp]. (3R)-3-Hydroxyoctadecanoyl-[acyl-carrier protein] <=> (2E)-Octadecenoyl-[acp] + H2O (R07764, EC 2.3.1.-). Catalysed by fatty acid synthase, bacteria type: LH044_07785.
- (2E)-Octadecenoyl-[acp] => Octadecanoyl-[acyl-carrier protein]. (2E)-Octadecenoyl-[acp] + NADH + H+ <=> Octadecanoyl-[acyl-carrier protein] + NAD+ (R07765, EC 2.3.1.-). Catalysed by fatty acid synthase, bacteria type: LH044_07785.
- Hexadecanoyl-[acp] => Palmitoyl-CoA. Hexadecanoyl-[acp] + CoA <=> Palmitoyl-CoA + Acyl-carrier protein (R10700, EC 2.3.1.-). Catalysed by fatty acid synthase, bacteria type: LH044_07785.
- Links Stearoyl-CoA and Oleoyl-CoA. Stearoyl-CoA + 2 Ferrocytochrome b5 + Oxygen + 2 H+ <=> Oleoyl-CoA + 2 Ferricytochrome b5 + 2 H2O (R02222, EC 1.14.19.1). Catalysed by stearoyl-CoA desaturase (Delta-9 desaturase): LH044_15420, LH044_16715.
- Links Stearoyl-CoA and Oleoyl-CoA. Stearoyl-CoA + NADPH + H+ + Oxygen <=> Oleoyl-CoA + NADP+ + 2 H2O (R12048, EC 1.14.19.-). Catalysed by NADPH-dependent stearoyl-CoA 9-desaturase: LH044_15305; stearoyl-CoA 9-desaturase NADPH oxidoreductase: LH044_15310.

## Modules complete in this genome
- beta-Oxidation, acyl-CoA synthesis (M00086)
- Fatty acid biosynthesis, elongation (M00083)
